Cardiolipin Biosynthesis CL(16:0/16:0/16:0/22:1(13Z)) (SMP0080878, PW081894)

Organism: Arabidopsis thaliana
Category: Metabolic

Summary
Cardiolipin (CL) is an important component of the inner mitochondrial membrane, and it is essential for the optimal function of numerous enzymes that are involved in mitochondrial energy metabolism (Wikipedia). Cardiolipin biosynthesis occurs mainly in the mitochondria. All membrane-localized enzymes are coloured dark green in the image. First, dihydroxyacetone phosphate (or glycerone phosphate) from glycolysis is used by the chloroplastic enzyme glycerol-3-phosphate dehydrogenase [NAD(+)] to synthesize sn-glycerol 3-phosphate. Second, the mitochondrial enzyme glycerol-3-phosphate acyltransferase esterifies an acyl-group to the sn-1 position of sn-glycerol 3-phosphate to form 1-acyl-sn-glycerol 3-phosphate (lysophosphatidic acid or LPA). Third, the enzyme 1-acyl-sn-glycerol-3-phosphate acyltransferase converts LPA into phosphatidic acid (PA or 1,2-diacyl-sn-glycerol 3-phosphate) by esterifying an acyl-group to the sn-2 position of the glycerol backbone. PA is then transferred to the inner mitochondrial membrane to continue cardiolipin synthesis. Fourth, magnesium-dependent phosphatidate cytidylyltransferase catalyzes the conversion of PA into CDP-diacylglycerol. Fifth, CDP-diacylglycerol--glycerol-3-phosphate 3-phosphatidyltransferase synthesizes phosphatidylglycerophosphate (PGP). Sixth, phosphatidylglycerophosphatase and protein-tyrosine phosphatase dephosphorylates PGP to form phosphatidylglycerol (PG). Last, cardiolipin synthase catalyzes the synthesis of cardiolipin by transferring a phosphatidyl group from a second CDP-diacylglycerol to PG. It requires a divalent metal cation cofactor.

Reactions
1. NADH + Dihydroxyacetone phosphate + Hydrogen Ion => NAD + Glycerol 3-phosphate; catalysed by Glycerol-3-phosphate dehydrogenase [NAD(+)], chloroplastic (DHAPRD)
2. Palmityl-CoA + Glycerol 3-phosphate => Coenzyme A + LPA(16:0/0:0); catalysed by glycerol-3-phosphate acyltransferase 1 (GPAT1)
3. Palmityl-CoA + LPA(16:0/0:0) => Coenzyme A + PA(16:0/16:0); catalysed by 1-acyl-sn-glycerol-3-phosphate acyltransferase 3 (LPAT3)
4. Transport: PA(16:0/16:0) [Mitochondrial Outer Membrane] => PA(16:0/16:0) [Mitochondrial Inner Membrane]
5. Cytidine triphosphate + PA(16:0/16:0) => Pyrophosphate + CDP-DG(16:0/16:0); catalysed by Phosphatidate cytidylyltransferase 1 (CDS1); EC 2.7.7.41
6. Glycerol 3-phosphate + CDP-DG(16:0/16:0) => Cytidine monophosphate + PGP(16:0/16:0); catalysed by CDP-diacylglycerol--glycerol-3-phosphate 3-phosphatidyltransferase 1, chloroplastic (PGP1); EC 2.7.8.5
7. Water + PGP(16:0/16:0) => PG(16:0/16:0) + Phosphate; catalysed by Putative dual specificity protein phosphatase DSP8 (AT2G35680)
8. CDP-DG(16:0/22:1(13Z)) + PG(16:0/16:0) => Cytidine monophosphate + CL(16:0/16:0/16:0/22:1(13Z)); catalysed by Cardiolipin synthase (CMP-forming), mitochondrial (CLS)

Linked pathways
Glycolysis via Dihydroxyacetone phosphate

Proteins
Cardiolipin synthase (CMP-forming), mitochondrial (CLS, Q93YW7); Phosphatidate cytidylyltransferase 1 (CDS1, O04928); 1-acyl-sn-glycerol-3-phosphate acyltransferase 3 (LPAT3, Q9SYC8); Putative dual specificity protein phosphatase DSP8 (AT2G35680, Q9ZQP1); glycerol-3-phosphate acyltransferase 1 (GPAT1, Q9SHJ5); CDP-diacylglycerol--glycerol-3-phosphate 3-phosphatidyltransferase 1, chloroplastic (PGP1, O80952); Glycerol-3-phosphate dehydrogenase [NAD(+)] 1, chloroplastic (DHAPRD, Q9SCX9)

Metabolites
CDP-DG(16:0/16:0); CDP-DG(16:0/22:1(13Z)); CL(16:0/16:0/16:0/22:1(13Z)); Coenzyme A; Cytidine monophosphate; Cytidine triphosphate; Dihydroxyacetone phosphate; Glycerol 3-phosphate; Hydrogen Ion; LPA(16:0/0:0); NAD; NADH; PA(16:0/16:0); PG(16:0/16:0); PGP(16:0/16:0); Palmityl-CoA; Phosphate; Pyrophosphate; Water